beta-Alanine metabolism in Bifidobacterium dentium (strain ATCC 27534 / DSM 20436 / JCM 1195 / Bd1)
Subsystem of Path2Models BMID000000141231, a genome-scale metabolic model of Bifidobacterium dentium (strain ATCC 27534 / DSM 20436 / JCM 1195 / Bd1). It holds 7 reactions and 5 genes.
The model assigns no subsystems; reactions are grouped by the KEGG pathway of their KEGG reaction, so a group may be only a fragment of its pathway. Arrows are two-way because the pipeline did not curate directions.

reaction | equation | compartment | EC | gene rule | PMID
MNXR32735_i: beta-alanine:2-oxoglutarate aminotransferase | 3-oxopropanoate + L-glutamate <=> beta-alanine zwitterion + 2-oxoglutarate | intracellular | 2.6.1.19, 2.6.1.55 | BDP_2142 | -
MNXR855_i: L-aspartate 1-carboxy-lyase (beta-alanine-forming) | H(+) + L-aspartate(1-) <=> CO(2) + beta-alanine zwitterion | intracellular | 4.1.1.11, 4.1.1.15 | BDP_1749 | -
MNXR738_i: L-Alanine:3-oxopropanoate aminotransferase | 3-oxopropanoate + L-alanine zwitterion <=> beta-alanine zwitterion + pyruvate | intracellular | 2.6.1.18 | BDP_2142 | -
MNXR5290_i: N-Carbamoyl-beta-alanine amidohydrolase | 2 H(+) + H2O + N-carbamoyl-beta-alaninate <=> CO(2) + beta-alanine zwitterion + NH4(+) | intracellular | 3.5.1.6 | - | -
MNXR4088_i: (R)-Pantoate:beta-alanine ligase (AMP-forming) | H(+) + diphosphate(3-) + AMP + (R)-pantothenate <=> beta-alanine zwitterion + ATP + (R)-pantoate | intracellular | 6.3.2.1 | MetaCyc_GH09_1139_MONOMER | -
MNXR1810_i: 5,6-Dihydrouracil:NADP+ oxidoreductase | H(+) + uracil + NADPH <=> NADP(+) + 5,6-dihydrouracil | intracellular | 1.3.1.1, 1.3.1.2 | MetaCyc_GH09_1054_MONOMER | -
MNXR1580_i: 5,6-Dihydrouracil amidohydrolase | H2O + 5,6-dihydrouracil <=> H(+) + N-carbamoyl-beta-alaninate | intracellular | 3.5.2.2 | MetaCyc_GH09_1067_MONOMER | -